AGORA2 Pediococcus acidilactici D3: Pyrimidine catabolism
Organism: Pediococcus acidilactici D3
6 reactions and 4 genes.
Reactions are grouped by the subsystem they have in other AGORA2 strains.

- cytosine + H2O + H+ -> Ammonium + uracil in the cytoplasm. Cytosine Deaminase (EC 3.5.4.1), encoded by PAD3_RS08915.
- phosphate + Uridine <-> alpha-D-Ribose 1-phosphate + uracil in the cytoplasm. Pyrimidine-Nucleoside Phosphorylase (Uracil) (EC 2.4.2.2, 2.4.2.3), encoded by PAD3_RS06480.
- cytosine + alpha-D-Ribose 1-phosphate <-> Cytidine + phosphate in the cytoplasm. pyrimidine nucleoside phosphorylase cytosine (EC 2.4.2.2), encoded by PAD3_RS06480.
- dCMP + H2O + H+ <-> dUMP + Ammonium in the cytoplasm. DCMP Deaminase (EC 3.5.4.12), encoded by PAD3_RS09755.
- dUTP + H2O -> dUMP + H+ + Diphosphate in the cytoplasm. DUTP Diphosphatase (EC 3.6.1.-, 3.6.1.23, 3.6.1.9), encoded by PAD3_RS09665.
- 5-Methylcytosine + H2O + H+ -> Ammonium + Thymine in the cytoplasm. 5-Methylcytosine aminohydrolase (EC 3.5.4.1), encoded by PAD3_RS08915.

Genes: PAD3_RS08915, PAD3_RS09755, PAD3_RS09665, PAD3_RS06480